A KEGG organism pathway
Organism: Paenibacillus sp. FSL H7-0737 (Prokaryotes > Bacteria > Bacilli > Paenibacillus)
Genes are placed on KEGG's reference pathway by orthology. The organism may not use every step.

[Interactions and regulation (reference wiring, genes placed by orthology)]
* Orthophosphate is linked to H70737_09235 [phoR]/H70737_28605 [phoR] (relation type not given).
* H70737_09235 [phoR]/H70737_28605 [phoR] activates H70737_12805 [phoB1]/H70737_09240 [phoB1] by phosphorylation.
* H70737_12805 [phoB1]/H70737_09240 [phoB1] induces expression of H70737_20225 [ALP]/H70737_19430 [ALP].
* Nitrate/Nitrite is linked to H70737_11295 [narQ] (relation type not given).
* H70737_20395 [regX3] induces expression of H70737_20225 [ALP]/H70737_19430 [ALP] and H70737_24495 [pstS]/H70737_15960 [pstS].
* H70737_20525 [cpxR] induces expression of H70737_30150 [degP]/H70737_08275 [degP].
* H70737_29825 [cssR]/H70737_01210 [cssR] induces expression of H70737_30150 [degP]/H70737_08275 [degP].
* H70737_28320 [degS] activates H70737_28315 [degU] by phosphorylation.
* Potassium cation activates H70737_12695 [kdpD]/H70737_02735 [kdpD].
* Bacitracin/Ramoplanin A2/Vancomycin is linked to H70737_26030 [liaS]/H70737_04775 [liaS]/H70737_08265 [liaS] (relation type not given).
* H70737_26030 [liaS]/H70737_04775 [liaS]/H70737_08265 [liaS] activates H70737_08270 [liaR]/H70737_26025 [liaR] by phosphorylation.
* H70737_08270 [liaR]/H70737_26025 [liaR] induces expression of H70737_26030 [liaS]/H70737_04775 [liaS]/H70737_08265 [liaS] and H70737_08270 [liaR]/H70737_26025 [liaR].
* H70737_12300 [desK]/H70737_01955 [desK] activates H70737_12305 [desR]/H70737_01960 [desR] by phosphorylation.
* H70737_12305 [desR]/H70737_01960 [desR] induces expression of H70737_12295 [FAD6].
* Oxygen is linked to H70737_21340 [resE] (relation type not given).
* H70737_21340 [resE] activates H70737_21345 [resD]/H70737_13740 [resD] by phosphorylation.
* H70737_30175 [vicK] activates H70737_30180 [vicR]/H70737_19395 [vicR]/H70737_08565 [vicR] by phosphorylation.
* Bacitracin is linked to H70737_02050 [bceS] (relation type not given).
* H70737_02050 [bceS] activates H70737_02055 [bceR] by phosphorylation.
* H70737_02055 [bceR] induces expression of H70737_02045 [bceA]/H70737_19415 [bceA] and H70737_02040 [bceB]/H70737_19410 [bceB].
* H70737_22305 [yxdK]/H70737_05465 [yxdK] activates H70737_22310 [yxdJ]/H70737_05470 [yxdJ] by phosphorylation.
* H70737_22310 [yxdJ]/H70737_05470 [yxdJ] induces expression of H70737_22300 [yxdL]/H70737_05460 [yxdL] and H70737_22295 [yxdM]/H70737_05455 [yxdM].
* The complex of H70737_29245 [cheA]/H70737_18715 [cheA] + H70737_29690 [mcp] group (H70737_29690 [mcp], H70737_04615 [mcp], H70737_09720 [mcp], H70737_28700 [mcp], H70737_09935 [mcp], H70737_28805 [mcp], H70737_05300 [mcp], H70737_05745 [mcp], H70737_20495 [mcp], H70737_06290 [mcp], H70737_21305 [mcp], H70737_21625 [mcp], H70737_07815 [mcp], H70737_17755 [mcp], H70737_08645 [mcp]) + H70737_18710 [cheW] activates H70737_18765 [cheY] and H70737_21620 [cheB]/H70737_18720 [cheB] by phosphorylation.
* H70737_21620 [cheB]/H70737_18720 [cheB] inhibits H70737_29690 [mcp] group by demethylation.
* H70737_26430 [cheR]/H70737_21120 [cheR] activates H70737_29690 [mcp] group by methylation.
* H70737_08790 [vanSB] activates H70737_29510 [vanRC] by phosphorylation.
* H70737_29510 [vanRC] induces expression of H70737_13280 [vanX], H70737_29505 [vanY]/H70737_28670 [vanY] and H70737_16015 [vanW].
* H70737_07615 [nisK] activates H70737_07610 [nisR] by phosphorylation.
* H70737_07610 [nisR] induces expression of H70737_07615 [nisK] and H70737_07610 [nisR].
* H70737_19965 [kinB] group (H70737_19965 [kinB], H70737_14465 [kinB], H70737_11235 [kinB], H70737_04740 [kinB], H70737_04745 [kinB]) activates H70737_00670 [spo0F] by phosphorylation.
* H70737_00670 [spo0F] activates H70737_24160 [spo0B] by phosphorylation.
* H70737_24160 [spo0B] activates H70737_21855 [spo0A] by phosphorylation.
* H70737_19855 [kinA] activates H70737_00670 [spo0F] by phosphorylation.
* H70737_00565 [kinE]/H70737_01805 [kinE] activates H70737_00670 [spo0F] and H70737_21855 [spo0A] by phosphorylation.
* (S)-Malate is linked to H70737_19545 [yufL] (relation type not given).
* H70737_19545 [yufL] activates H70737_19540 [malR].
* H70737_19540 [malR] induces expression of H70737_11230 [ME2]/H70737_19530 [ME2] and H70737_19535 [maeN].
* H70737_07820 [yesM] group (H70737_07820 [yesM], H70737_23655 [yesM], H70737_14280 [yesM], H70737_10650 [yesM], H70737_10770 [yesM], H70737_02355 [yesM], H70737_12060 [yesM], H70737_12280 [yesM], H70737_22635 [yesM], H70737_22720 [yesM], H70737_17785 [yesM], H70737_22450 [yesM], H70737_21505 [yesM], H70737_15415 [yesM], H70737_01645 [yesM], H70737_06625 [yesM], H70737_12525 [yesM], H70737_17490 [yesM], H70737_22085 [yesM], H70737_22175 [yesM], H70737_26535 [yesM], H70737_04350 [yesM], H70737_04455 [yesM], H70737_09335 [yesM], H70737_09375 [yesM], H70737_14430 [yesM], H70737_19220 [yesM], H70737_24870 [yesM], H70737_19795 [yesM], H70737_19905 [yesM], H70737_14505 [yesM], H70737_15810 [yesM], H70737_15975 [yesM], H70737_20580 [yesM], H70737_19470 [yesM], H70737_25895 [yesM], H70737_27050 [yesM], H70737_29925 [yesM], H70737_10960 [yesM], H70737_07565 [yesM], H70737_22120 [yesM], H70737_13455 [yesM]) activates H70737_07860 [yesN] group (H70737_07860 [yesN], H70737_23650 [yesN], H70737_14270 [yesN], H70737_27045 [yesN], H70737_10645 [yesN], H70737_10775 [yesN], H70737_12065 [yesN], H70737_12290 [yesN], H70737_22630 [yesN], H70737_22730 [yesN], H70737_07915 [yesN], H70737_17790 [yesN], H70737_22455 [yesN], H70737_21500 [yesN], H70737_15420 [yesN], H70737_01650 [yesN], H70737_06630 [yesN], H70737_07570 [yesN], H70737_12530 [yesN], H70737_17485 [yesN], H70737_22090 [yesN], H70737_26530 [yesN], H70737_04345 [yesN], H70737_04450 [yesN], H70737_09385 [yesN], H70737_14425 [yesN], H70737_19225 [yesN], H70737_24700 [yesN], H70737_24865 [yesN], H70737_15020 [yesN], H70737_19790 [yesN], H70737_19900 [yesN], H70737_29920 [yesN], H70737_14500 [yesN], H70737_10955 [yesN], H70737_15805 [yesN], H70737_15980 [yesN], H70737_20575 [yesN], H70737_20775 [yesN], H70737_19465 [yesN], H70737_25890 [yesN], H70737_25900 [yesN], H70737_13450 [yesN], H70737_09340 [yesN], H70737_15735 [yesN], H70737_02235 [yesN], H70737_02360 [yesN], H70737_22115 [yesN], H70737_22170 [yesN], H70737_22785 [yesN], H70737_03580 [yesN], H70737_08410 [yesN], H70737_08450 [yesN], H70737_08495 [yesN]) by phosphorylation.
* H70737_28290 [flgM] inhibits H70737_18690 [fliA].

[Genes]
* H70737_09235: histidine kinase [K07636; EC 2.7.13.3]
* H70737_28605: membrane protein [K07636; EC 2.7.13.3]
* H70737_12805: response regulator [K07658]
* H70737_09240: chemotaxis protein CheY [K07658]
* H70737_20225: alkaline phosphatase [K01077; EC 3.1.3.1]
* H70737_19430: alkaline phosphatase [K01077; EC 3.1.3.1]
* H70737_20395: transcriptional regulator [K07776]
* H70737_24495: phosphate ABC transporter substrate-binding protein [K02040]
* H70737_15960: phosphate-binding protein [K02040]
* H70737_20525: histidine kinase [K07662]
* H70737_29825: transcriptional regulator [K07770]
* H70737_01210: transcriptional regulator [K07770]
* H70737_30150: serine protease [K04771; EC 3.4.21.107]
* H70737_08275: serine protease [K04771; EC 3.4.21.107]
* H70737_28245: flagellin [K02406]
* H70737_28250: hypothetical protein [K02406]
* H70737_28255: flagellin [K02406]
* H70737_03955: hypothetical protein [K02406]
* H70737_18690: RNA polymerase sigma factor SigD [K02405]
* H70737_00580: flagellar motor protein MotA [K02556]
* H70737_27930: flagellar motor protein MotA [K02556]
* H70737_12695: hypothetical protein [K07646; EC 2.7.13.3]
* H70737_02735: histidine kinase [K07646; EC 2.7.13.3]
* H70737_02720: potassium ABC transporter ATPase [K01546]
* H70737_02725: potassium-transporting ATPase subunit B [K01547; EC 7.2.2.6]
* H70737_02730: potassium-transporting ATPase subunit C [K01548]
* H70737_21340: histidine kinase [K07651; EC 2.7.13.3]
* H70737_21345: transcriptional regulator [K07775]
* H70737_13740: transcriptional regulator [K07775]
* H70737_30175: histidine kinase [K07652; EC 2.7.13.3]
* H70737_30180: PhoP family transcriptional regulator [K07668]
* H70737_19395: transcriptional regulator [K07668]
* H70737_08565: PhoP family transcriptional regulator [K07668]
* H70737_08280: transcriptional regulator [K07669]
* H70737_00010: chromosomal replication initiation protein [K02313]
* H70737_02050: histidine kinase [K11629; EC 2.7.13.3]
* H70737_02055: PhoB family transcriptional regulator [K11630]
* H70737_02045: bacitracin ABC transporter ATP-binding protein [K11631]
* H70737_19415: bacitracin ABC transporter ATP-binding protein [K11631]
* H70737_02040: bacitracin ABC transporter permease [K11632]
* H70737_19410: ABC transporter permease [K11632]
* H70737_29005: lysyl transferase [K14205; EC 2.3.2.3]
* H70737_22305: membrane protein [K11633; EC 2.7.13.3]
* H70737_05465: membrane protein [K11633; EC 2.7.13.3]
* H70737_22310: PhoB family transcriptional regulator [K11634]
* H70737_05470: transcriptional regulator [K11634]
* H70737_22300: bacitracin ABC transporter ATP-binding protein [K11635]
* H70737_05460: bacitracin ABC transporter ATP-binding protein [K11635]
* H70737_22295: hypothetical protein [K11636]
* H70737_05455: hypothetical protein [K11636]
* H70737_08790: histidine kinase [K18345; EC 2.7.13.3]
* H70737_29510: DeoR faimly transcriptional regulator [K18349]
* H70737_13280: peptidase M15 [K08641; EC 3.4.13.22]
* H70737_29505: hypothetical protein [K07260; EC 3.4.17.14]
* H70737_28670: peptidase M15 [K07260; EC 3.4.17.14]
* H70737_16015: vancomycin resistance protein [K18346]
* H70737_22570: PhoB family transcriptional regulator [K18941]
* H70737_07615: histidine kinase [K20487; EC 2.7.13.3]
* H70737_07610: chemotaxis protein CheY [K20488]
* H70737_19855: histidine kinase [K02491; EC 2.7.13.3]
* H70737_19965: hypothetical protein [K07697; EC 2.7.13.3]
* H70737_14465: histidine kinase [K07697; EC 2.7.13.3]
* H70737_11235: sporulation kinase [K07697; EC 2.7.13.3]
* H70737_04740: hypothetical protein [K07697; EC 2.7.13.3]
* H70737_04745: histidine kinase [K07697; EC 2.7.13.3]
* H70737_00565: histidine kinase [K13533; EC 2.7.13.3]
* H70737_01805: histidine kinase [K13533; EC 2.7.13.3]
* H70737_00670: CheY-like receiver [K02490]
* H70737_24160: hypothetical protein [K06375; EC 2.7.-.-]
* H70737_21855: chemotaxis protein CheY [K07699]
* H70737_19545: histidine kinase [K11614; EC 2.7.13.3]
* H70737_19540: transcriptional regulator [K11615]
* H70737_11230: malate dehydrogenase [K00027; EC 1.1.1.38]
* H70737_19530: malate dehydrogenase [K00027; EC 1.1.1.38]
* H70737_19535: malate permease [K11616]
* H70737_21790: hypothetical protein [K07813]
* H70737_11295: histidine kinase [K07674; EC 2.7.13.3]
* H70737_28260: carbon storage regulator CsrA [K03563]
* H70737_21630: LuxR family transcriptional regulator [K07691]
* H70737_26790: LuxR family transcriptional regulator [K07691]
* H70737_28320: histidine kinase [K07777; EC 2.7.13.3]
* H70737_28315: chemotaxis protein CheY [K07692]
* H70737_12300: histidine kinase [K07778; EC 2.7.13.3]
* H70737_01955: histidine kinase [K07778; EC 2.7.13.3]
* H70737_12305: transcriptional regulatory protein DesR [K07693]
* H70737_01960: hypothetical protein [K07693]
* H70737_12295: fatty acid desaturase [K10255; EC 1.14.19.23, 1.14.19.45]
* H70737_26030: histidine kinase [K11617; EC 2.7.13.3]
* H70737_04775: histidine kinase [K11617; EC 2.7.13.3]
* H70737_08265: histidine kinase [K11617; EC 2.7.13.3]
* H70737_08270: LuxR family transcriptional regulator [K11618]
* H70737_26025: LuxR family transcriptional regulator [K11618]
* H70737_08260: hypothetical protein [K11622]
* H70737_26035: membrane protein [K11622]
* H70737_05995: pilus assembly protein [K02283; EC 7.4.2.8]
* H70737_06070: hypothetical protein [K02283; EC 7.4.2.8]
* H70737_06000: pilus assembly protein TadB [K12510]
* H70737_06005: type II secretion protein F [K12511]
* H70737_16940: glutamine synthetase [K01915; EC 6.3.1.2]
* H70737_08300: glutamine synthetase [K01915; EC 6.3.1.2]
* H70737_06305: acetyl-CoA acetyltransferase [K00626; EC 2.3.1.9]
* H70737_28055: hypothetical protein [K02650]
* H70737_26430: chemotaxis protein CheR [K00575; EC 2.1.1.80]
* H70737_21120: chemotaxis protein CheR [K00575; EC 2.1.1.80]
* H70737_29690: hypothetical protein [K03406]
* H70737_04615: hypothetical protein [K03406]
* H70737_09720: hypothetical protein [K03406]
* H70737_28700: hypothetical protein [K03406]
* H70737_09935: chemotaxis protein [K03406]
* H70737_28805: chemotaxis protein [K03406]
* H70737_05300: hypothetical protein [K03406]
* H70737_05745: hypothetical protein [K03406]
* H70737_20495: hypothetical protein [K03406]
* H70737_06290: chemotaxis protein [K03406]
* H70737_21305: chemotaxis protein [K03406]
* H70737_21625: chemotaxis protein [K03406]
* H70737_07815: hypothetical protein [K03406]
* H70737_17755: hypothetical protein [K03406]
* H70737_08645: histidine kinase [K03406]
* H70737_18710: chemotaxis protein CheW [K03408]
* H70737_29245: hypothetical protein [K03407; EC 2.7.13.3]
* H70737_18715: chemotaxis protein CheA [K03407; EC 2.7.13.3]
* H70737_18765: chemotaxis protein CheY [K03413]
* H70737_21620: hypothetical protein [K03412; EC 3.1.1.61, 3.5.1.44]
* H70737_18720: chemotaxis protein CheY [K03412; EC 3.1.1.61, 3.5.1.44]
* H70737_22335: Crp/Fnr family transcriptional regulator [K10914]
* H70737_01090: hypothetical protein [K10914]
* H70737_29605: hypothetical protein [K10914]
* H70737_29760: sodium:alanine symporter [K11626]
* H70737_07820: histidine kinase [K07718; EC 2.7.13.3]
* H70737_23655: helicase Ski2 [K07718; EC 2.7.13.3]
* H70737_14280: histidine kinase [K07718; EC 2.7.13.3]
* H70737_10650: hypothetical protein [K07718; EC 2.7.13.3]
* H70737_10770: hypothetical protein [K07718; EC 2.7.13.3]
* H70737_02355: histidine kinase [K07718; EC 2.7.13.3]
* H70737_12060: histidine kinase [K07718; EC 2.7.13.3]
* H70737_12280: histidine kinase [K07718; EC 2.7.13.3]
* H70737_22635: histidine kinase [K07718; EC 2.7.13.3]
* H70737_22720: hypothetical protein [K07718; EC 2.7.13.3]
* H70737_17785: hypothetical protein [K07718; EC 2.7.13.3]
* H70737_22450: hypothetical protein [K07718; EC 2.7.13.3]
* H70737_21505: histidine kinase [K07718; EC 2.7.13.3]
* H70737_15415: hypothetical protein [K07718; EC 2.7.13.3]
* H70737_01645: hypothetical protein [K07718; EC 2.7.13.3]
* H70737_06625: histidine kinase [K07718; EC 2.7.13.3]
* H70737_12525: hypothetical protein [K07718; EC 2.7.13.3]
* H70737_17490: hypothetical protein [K07718; EC 2.7.13.3]
* H70737_22085: hypothetical protein [K07718; EC 2.7.13.3]
* H70737_22175: histidine kinase [K07718; EC 2.7.13.3]
* H70737_26535: histidine kinase [K07718; EC 2.7.13.3]
* H70737_04350: histidine kinase [K07718; EC 2.7.13.3]
* H70737_04455: hypothetical protein [K07718; EC 2.7.13.3]
* H70737_09335: histidine kinase [K07718; EC 2.7.13.3]
* H70737_09375: hypothetical protein [K07718; EC 2.7.13.3]
* H70737_14430: membrane protein [K07718; EC 2.7.13.3]
* H70737_19220: histidine kinase [K07718; EC 2.7.13.3]
* H70737_24870: histidine kinase [K07718; EC 2.7.13.3]
* H70737_19795: hypothetical protein [K07718; EC 2.7.13.3]
* H70737_19905: hypothetical protein [K07718; EC 2.7.13.3]
* H70737_14505: histidine kinase [K07718; EC 2.7.13.3]
* H70737_15810: histidine kinase [K07718; EC 2.7.13.3]
* H70737_15975: peptidase C56 [K07718; EC 2.7.13.3]
* H70737_20580: hypothetical protein [K07718; EC 2.7.13.3]
* H70737_19470: hypothetical protein [K07718; EC 2.7.13.3]
* H70737_25895: histidine kinase [K07718; EC 2.7.13.3]
* H70737_27050: histidine kinase [K07718; EC 2.7.13.3]
* H70737_29925: sensor with HAMP domain protein [K07718; EC 2.7.13.3]
* H70737_10960: histidine kinase [K07718; EC 2.7.13.3]
* H70737_07565: helicase Ski2 [K07718; EC 2.7.13.3]
* H70737_22120: histidine kinase [K07718; EC 2.7.13.3]
* H70737_13455: histidine kinase [K07718; EC 2.7.13.3]
* H70737_07860: AraC family transcriptional regulator [K07720]
* H70737_23650: AraC family transcriptional regulator [K07720]
* H70737_14270: AraC family transcriptional regulator [K07720]
* H70737_27045: chemotaxis protein CheY [K07720]
* H70737_10645: two component transcriptional regulator [K07720]
* H70737_10775: hypothetical protein [K07720]
* H70737_12065: AraC family transcriptional regulator [K07720]
* H70737_12290: response regulator [K07720]
* H70737_22630: AraC family transcriptional regulator [K07720]
* H70737_22730: response regulator [K07720]
* H70737_07915: hypothetical protein [K07720]
* H70737_17790: hypothetical protein [K07720]
* H70737_22455: hypothetical protein [K07720]
* H70737_21500: chemotaxis protein CheY [K07720]
* H70737_15420: hypothetical protein [K07720]
* H70737_01650: hypothetical protein [K07720]
* H70737_06630: AraC family transcriptional regulator [K07720]
* H70737_07570: AraC family transcriptional regulator [K07720]
* H70737_12530: hypothetical protein [K07720]
* H70737_17485: hypothetical protein [K07720]
* H70737_22090: hypothetical protein [K07720]
* H70737_26530: hypothetical protein [K07720]
* H70737_04345: hypothetical protein [K07720]
* H70737_04450: hypothetical protein [K07720]
* H70737_09385: hypothetical protein [K07720]
* H70737_14425: AraC family transcriptional regulator [K07720]
* H70737_19225: AraC family transcriptional regulator [K07720]
* H70737_24700: hypothetical protein [K07720]
* H70737_24865: AraC family transcriptional regulator [K07720]
* H70737_15020: hypothetical protein [K07720]
* H70737_19790: hypothetical protein [K07720]
* H70737_19900: hypothetical protein [K07720]
* H70737_29920: AraC family transcriptional regulator [K07720]
* H70737_14500: hypothetical protein [K07720]
* H70737_10955: AraC family transcriptional regulator [K07720]
* H70737_15805: AraC family transcriptional regulator [K07720]
* H70737_15980: hypothetical protein [K07720]
* H70737_20575: hypothetical protein [K07720]
* H70737_20775: transcriptional regulator [K07720]
* H70737_19465: hypothetical protein [K07720]
* H70737_25890: AraC family transcriptional regulator [K07720]
* H70737_25900: hypothetical protein [K07720]
* H70737_13450: AraC family transcriptional regulator [K07720]
* H70737_09340: hypothetical protein [K07720]
* H70737_15735: hypothetical protein [K07720]
* H70737_02235: hypothetical protein [K07720]
* H70737_02360: AraC family transcriptional regulator [K07720]
* H70737_22115: AraC family transcriptional regulator [K07720]
* H70737_22170: AraC family transcriptional regulator [K07720]
* H70737_22785: AraC family transcriptional regulator [K07720]
* H70737_03580: hypothetical protein [K07720]
* H70737_08410: hypothetical protein [K07720]
* H70737_08450: AraC family transcriptional regulator [K07720]
* H70737_08495: AraC family transcriptional regulator [K07720]
* H70737_15340: cytochrome D ubiquinol oxidase subunit I [K00425; EC 7.1.1.7]
* H70737_30135: cytochrome D ubiquinol oxidase subunit I [K00425; EC 7.1.1.7]
* H70737_15345: cytochrome D ubiquinol oxidase subunit II [K00426; EC 7.1.1.7]
* H70737_30130: cytochrome d ubiquinol oxidase subunit 2 [K00426; EC 7.1.1.7]
* H70737_16700: phosphotyrosine protein phosphatase [K25307; EC 3.1.3.48]
* H70737_25155: UDP-N-acetylglucosamine 2-epimerase [K01791; EC 5.1.3.14]
* H70737_28490: UDP-N-acetylglucosamine 2-epimerase [K01791; EC 5.1.3.14]
* H70737_09620: pectin methylesterase [K01051; EC 3.1.1.11]
* H70737_04105: glycosyl hydrolase family 5 [K01179; EC 3.2.1.4]
* H70737_11190: glycoside hydrolase [K01179; EC 3.2.1.4]
* H70737_04035: cellulase [K01179; EC 3.2.1.4]
* H70737_26425: histidine kinase [K20974; EC 2.7.13.3]
* H70737_03940: histidine kinase [K20974; EC 2.7.13.3]
* H70737_28290: flagellar synthesis anti-sigma-D factor [K02398]

This pathway is Two-component system - Paenibacillus sp. FSL H7-0737.
KEGG pathway paej02020
Class: Environmental Information Processing > Signal transduction
